Lactobacillus ruminis ATCC 27782 (Tjmoutinho/Lactobacillus): Pentose and glucuronate interconversions
Organism: Ligilactobacillus ruminis ATCC 27782
7 reactions and 7 genes.
The model file names no subsystems; reactions are grouped by the subsystem or pathway that their identifiers have in BiGG, VMH, KEGG or MetaCyc, so a group may be only a fragment of its pathway.

1. L-Arabinose aldose-ketose-isomerase (rxn01292_c), EC 5.3.1.4
   L-Arabinose <-> L-Ribulose  (cytosol)
   Genes: 1069534_._5_._peg_._1468

2. D-xylose aldose-ketose-isomerase (rxn01044_c), EC 5.3.1.5
   Xylose <-> D-Lyxulose  (cytosol)
   Genes: 1069534_._5_._peg_._1589

3. UTP:alpha-D-glucose-1-phosphate uridylyltransferase (rxn00213_c), EC 2.7.7.9
   UTP + Glucose-1-phosphate <-> PPi + UDP-glucose  (cytosol)
   Genes: 1069534_._5_._peg_._750

4. UDP-glucose:NAD+ 6-oxidoreductase (rxn00211_c), EC 1.1.1.22
   H2O + 2 NAD + UDP-glucose <-> 2 NADH + 3 H+ + UDPglucuronate  (cytosol)
   Genes: 1069534_._5_._peg_._126

5. rxn05122 (rxn05122_c), EC 3.2.1.67
   H2O + Digalacturonate <-> 2 D-Galacturonate  (cytosol)
   Genes: 1069534_._5_._peg_._498

6. L-ribulose-5-phosphate 3-epimerase (rxn02321_c), EC 5.-.-.-, 5.1.3.1, 5.1.3.22
   L-ribulose-5-phosphate <-> L-Xylulose 5-phosphate  (cytosol)
   Genes: 1069534_._5_._peg_._1862

7. L-xylulose 1-phosphate glycolaldehyde-lyase (glycerone-phosphate-forming) (rxn01308_c), EC 4.1.2.19
   L-Xylulose 1-phosphate <-> Glycerone-phosphate + Glycolaldehyde  (cytosol)
   Genes: 1069534_._5_._peg_._1867